# Sulfur Metabolism (SMP0440565)

Organism: Chlamydia trachomatis L2b/UCH-1/proctitis
Category: Metabolite Pathway / Metabolic
Propagated by homology from SMP0000939

## Summary
The sulfur metabolism pathway starts in three possible ways. The first is the uptake of sulfate through an active transport reaction via a sulfate transport system containing an ATP-binding protein which hydrolyses ATP. Sulfate is converted by the sulfate adenylyltransferase enzymatic complex to adenosine phosphosulfate through the addition of adenine from a molecule of ATP, along with one phosphate group. Adenosine phosphosulfate is further converted to phoaphoadenosine phosphosulfate through an ATP hydrolysis and dehydrogenation reaction by the adenylyl-sulfate kinase. Phoaphoadenosine phosphosulfate is finally dehydrogenated and converted to sulfite by phosphoadenosine phosphosulfate reductase. This reaction requires magnesium, and adenosine 3',5'-diphosphate is the bi-product. A thioredoxin is also oxidized. Sulfite can also be produced from the dehydrogenation of cyanide along with the conversion of thiosulfate to thiocyanate by the thiosulfate sulfurtransferase enzymatic complex. Sulfite next undergoes a series of reactions that lead to the production of pyruvic acid, which is a precursor for pathways such as gluconeogenesis. The first reaction in this series is the conversion of sulfite to hydrogen sulfide through hygrogenation and the deoxygenation of sulfite to form a water molecule. The reaction is catalyzed by the sulfite reductase [NADPH] flavoprotein alpha and beta components. Siroheme, 4Fe-4S, flavin mononucleotide, and FAD function as cofactors or prosthetic groups. Hydrogen sulfide next undergoes dehydrogenation in a reversible reaction to form L-Cysteine and acetic acid, via the cysteine synthase complex and the coenzyme pyridoxal 5'-phosphate. L-Cysteine is dehydrogenated and converted to 2-aminoacrylic acid (a bronsted acid) and hydrogen sulfide(which may be reused) by a larger enzymatic complex composed of cysteine synthase A/B, protein malY, cystathionine-β-lyase, and tryptophanase, along with the coenzyme pyridoxal 5'-phosphate. 2-aminoacrylic acid isomerizes to 2-iminopropanoate, which along with a water molecule and a hydrogen ion is lastly converted to pyruvic acid and ammonium in a spontaneous fashion. The second possible initial starting point for sulfur metabolism is the import of taurine(an alternate sulfur source) into the cytoplasm via the taurine ABC transporter complex. Taurine, oxoglutaric acid, and oxygen are converted to sulfite by the alpha-ketoglutarate-dependent taurine dioxygenase. Carbon dioxide, succinic acid, and aminoacetaldehyde are bi-products of this reaction. Sulfite next enters pyruvic acid synthesis as already described. The third variant of sulfur metabolism starts with the import of an alkyl sulfate into the cytoplasm via an aliphatic sulfonate ABC transporter complex which hydrolyses ATP. The alkyl sulfate is dehydrogenated and along with oxygen is converted to sulfite and an aldehyde by the FMNH2-dependent alkanesulfonate monooxygenase enzyme. Water and flavin mononucleotide(which is used in a subsequent reaction as a prosthetic group) are also produced. Sulfite is next converted to pyruvic acid by the process already described.